Latilactobacillus_curvatus_ELA204033_testmultiplegenomes (TheMEMOLab/SalmonMicrobialGenomeAtlas_SMGA), a genome-scale metabolic model of Latilactobacillus curvatus: subsystems with one or two reactions

Pentose and glucuronate interconversions
- L-arabinitol + NADP+ ⇌ L-arabinose + H+ + NADPH in the cytosol. L-arabinitol:NADP oxidoreductase, encoded by Latilactobacillus_curvatus_ELA204033__testmultiplegenomes.RAST.CDS.977 or Latilactobacillus_curvatus_ELA204033__testmultiplegenomes.RAST.CDS.1904 or Latilactobacillus_curvatus_ELA204033__testmultiplegenomes.RAST.CDS.1903.

Tryptophan metabolism
- 2 Acetyl-CoA ⇌ Acetoacetyl-CoA + CoA in the cytosol. Acetyl Coenzyme A C-Acetyltransferase (EC 2.3.1.9), encoded by Latilactobacillus_curvatus_ELA204033__testmultiplegenomes.RAST.CDS.56 or Latilactobacillus_curvatus_ELA204033__testmultiplegenomes.RAST.CDS.56.

Butanoate metabolism
- (S)-2-Acetolactate + H+ → (R)-Acetoin + CO2 in the cytosol. acetolactate decarboxylase (EC 4.1.1.5), encoded by Latilactobacillus_curvatus_ELA204033__testmultiplegenomes.RAST.CDS.248.

Benzoate degradation
- 2-Carboxy-2,5-dihydro-5-oxofuran-2-acetate + H+ → 5-Oxo-4,5-dihydrofuran-2-acetate + CO2 in the cytosol. 4-carboxymuconolactone decarboxylase (EC 4.1.1.44), encoded by Latilactobacillus_curvatus_ELA204033__testmultiplegenomes.RAST.CDS.1363.

Heme synthesis
- Fe2+ + Protoporphyrin → 2 H+ + Protoheme in the cytosol. Ferrochelatase, Cytosol, encoded by Latilactobacillus_curvatus_ELA204033__testmultiplegenomes.RAST.CDS.383 or Latilactobacillus_curvatus_ELA204033__testmultiplegenomes.RAST.CDS.382.

Nucleotide sugar metabolism
- dTTP + D-Glucose 1-phosphate + H+ → dTDP-glucose(2-) + Diphosphate in the cytosol. Glucose-1-Phosphate Thymidylyltransferase (EC 2.7.7.24), encoded by Latilactobacillus_curvatus_ELA204033__testmultiplegenomes.RAST.CDS.18.
- dTDP-glucose(2-) → dTDP-4-dehydro-6-deoxy-alpha-D-glucose(2-) + H2O in the cytosol. DTDPglucose 4, 6-Dehydratase (EC 4.2.1.46), encoded by Latilactobacillus_curvatus_ELA204033__testmultiplegenomes.RAST.CDS.23 or Latilactobacillus_curvatus_ELA204033__testmultiplegenomes.RAST.CDS.38 or Latilactobacillus_curvatus_ELA204033__testmultiplegenomes.RAST.CDS.26 or Latilactobacillus_curvatus_ELA204033__testmultiplegenomes.RAST.CDS.1284 or Latilactobacillus_curvatus_ELA204033__testmultiplegenomes.RAST.CDS.585.

Miscellaneous
- CO2 + H2O ⇌ H+ + Bicarbonate in the cytosol. Carboxylic Acid Dissociation, no gene assigned.

Biosynthesis of siderophore group nonribosomal peptides
- H2O + Isochorismate → 2,3-Dihydro-2,3-dihydroxybenzoate + Pyruvate in the cytosol. isochorismatase (EC 3.3.2.1), encoded by Latilactobacillus_curvatus_ELA204033__testmultiplegenomes.RAST.CDS.1165 or Latilactobacillus_curvatus_ELA204033__testmultiplegenomes.RAST.CDS.1164.

Lysine metabolism
- L-2-Amino-6-oxopimelate → H2O + H+ + 2,3,4,5-Tetrahydrodipicolinate in the cytosol. L-2-Amino-6-oxopimelate conversion to 2,3,4,5-Tetrahydrodipicolinate (spontaneous), no gene assigned.
- H2O + N-Succinyl-LL-2,6-diaminoheptanedioate → LL-2,6-Diaminoheptanedioate + Succinate in the cytosol. succinyl-diaminopimelate desuccinylase (EC 3.5.1.18), encoded by Latilactobacillus_curvatus_ELA204033__testmultiplegenomes.RAST.CDS.423.

Histone phosphorylation
- H+ + Protein N-pros-phosphohistidine + L-Sorbose ⇌ Protein histidine + L-Sorbose 1-phosphate in the cytosol. Protein-N(pai)-phosphohistidine:sugar N(pai)-phosphotransferase, encoded by Latilactobacillus_curvatus_ELA204033__testmultiplegenomes.RAST.CDS.1643 or Latilactobacillus_curvatus_ELA204033__testmultiplegenomes.RAST.CDS.682 or Latilactobacillus_curvatus_ELA204033__testmultiplegenomes.RAST.CDS.1186.
- galactitol + Protein N-pros-phosphohistidine → Galactitol 1-phosphate + Protein histidine in the cytosol. Protein-N(pai)-phosphohistidine:sugar N(pai)-phosphotransferase, encoded by Latilactobacillus_curvatus_ELA204033__testmultiplegenomes.RAST.CDS.31 or Latilactobacillus_curvatus_ELA204033__testmultiplegenomes.RAST.CDS.683 or Latilactobacillus_curvatus_ELA204033__testmultiplegenomes.RAST.CDS.683.

Oxidative phosphorylation
- H2O + Diphosphate → H+ + 2 phosphate in the cytosol. Inorganic Diphosphatase (EC 3.6.1.1), encoded by Latilactobacillus_curvatus_ELA204033__testmultiplegenomes.RAST.CDS.238.

Vitamin B6 metabolism
- ATP + Pyridoxal → ADP + H+ + Pyridoxal 5-phosphate in the cytosol. Pyridoxal Kinase (EC 2.7.1.35), no gene assigned.
- H2O + Pyridoxal 5-phosphate → phosphate + Pyridoxal in the cytosol. Pyridoxal 5-Phosphate Phosphatase (EC 3.1.3.74), encoded by Latilactobacillus_curvatus_ELA204033__testmultiplegenomes.RAST.CDS.651.

Lipoate metabolism
- ATP + Lipoate ⇌ lipoyl-AMP(1-) + Diphosphate in the cytosol. RE1944 (EC 2.7.7.63, 6.3.1.20), encoded by Latilactobacillus_curvatus_ELA204033__testmultiplegenomes.RAST.CDS.196.

Selenoamino acid metabolism
- ATP + H2O + selenomethionine → phosphate + Diphosphate + Se-Adenosylselenomethionine in the cytosol. Selenomethionine Adenosyltransferase (EC 2.5.1.6), encoded by Latilactobacillus_curvatus_ELA204033__testmultiplegenomes.RAST.CDS.403.

ROS detoxification
- 2 H+ + 2 superoxide → Hydrogen peroxide + O2 in the cytosol. Superoxide Dismutase (EC 1.15.1.1), encoded by Latilactobacillus_curvatus_ELA204033__testmultiplegenomes.RAST.CDS.1742.
- 2 Hydrogen peroxide → 2 H2O + O2 in the cytosol. Hydrogen-Peroxide:Hydrogen-Peroxide Oxidoreductase Ec:1.11.1.6, encoded by Latilactobacillus_curvatus_ELA204033__testmultiplegenomes.RAST.CDS.1169.

Others
- H2O + Peptide-L-methionine + Oxidized thioredoxin ⇌ Peptide-L-methionine (R)-S-oxide + Reduced thioredoxin in the cytosol. Peptide-methionine thioredoxin-disulfide S-oxidoreductase, encoded by Latilactobacillus_curvatus_ELA204033__testmultiplegenomes.RAST.CDS.1460.

Sulfur metabolism
- H+ + NADPH + Oxidized thioredoxin ⇌ NADP+ + Reduced thioredoxin in the cytosol. Thioredoxin reductase (EC 1.8.1.9), encoded by Latilactobacillus_curvatus_ELA204033__testmultiplegenomes.RAST.CDS.354 or Latilactobacillus_curvatus_ELA204033__testmultiplegenomes.RAST.CDS.1595.

Tyrosine metabolism
- 2-Oxoglutarate + L-tyrosine ⇌ 3-(4-hydroxyphenyl)pyruvate + L-glutamate in the cytosol. Tyrosine Transaminase (EC 2.6.1.1, 2.6.1.5, 2.6.1.57), encoded by Latilactobacillus_curvatus_ELA204033__testmultiplegenomes.RAST.CDS.183.

Unassigned
- ATP + D-glycerate → 3-Phospho-D-glycerate + ADP + H+ in the cytosol. ATP:(R)-Glycerate 3-Phosphotransferase Ec:2.7.1.31, encoded by Latilactobacillus_curvatus_ELA204033__testmultiplegenomes.RAST.CDS.1667 or Latilactobacillus_curvatus_ELA204033__testmultiplegenomes.RAST.CDS.1668.